Fatty acid elongation in Roseobacter litoralis (strain ATCC 49566 / DSM 6996 / JCM 21268 / NBRC 15278 / OCh 149)
Subsystem of Path2Models BMID000000141120, a genome-scale metabolic model of Roseobacter litoralis (strain ATCC 49566 / DSM 6996 / JCM 21268 / NBRC 15278 / OCh 149). It holds 14 reactions and 13 genes.
The model assigns no subsystems; reactions are grouped by the KEGG pathway of their KEGG reaction, so a group may be only a fragment of its pathway. Arrows are two-way because the pipeline did not curate directions.

1. butanoyl-CoA:acetyl-CoA C-butanoyltransferase (MNXR343_i), EC 2.3.1.155, 2.3.1.16, 2.3.1.9
   CoA + 3-oxohexanoyl-CoA <-> acetyl-CoA(4-) + butanoyl-CoA  (intracellular)
   Genes: RLO149_c004660 or RLO149_c027520 or RLO149_c039150 or RLO149_c044530

2. (S)-hydroxyhexanoyl-CoA:NAD+ oxidoreductase (MNXR2901_i), EC 1.1.1.211, 1.1.1.35
   H(+) + NADH(2-) + 3-oxohexanoyl-CoA <-> (S)-3-hydroxyhexanoyl-CoA + NAD(+)  (intracellular)
   Genes: RLO149_c004640

3. (S)-Hydroxyhexanoyl-CoA hydro-lyase (MNXR1866_i), EC 4.2.1.-, 4.2.1.17, 4.2.1.74
   H2O + trans-hex-2-enoyl-CoA <-> (S)-3-hydroxyhexanoyl-CoA  (intracellular)
   Genes: RLO149_c004640

4. (S)-hydroxyoctanoyl-CoA:NAD+ oxidoreductase (MNXR2902_i), EC 1.1.1.211, 1.1.1.35
   H(+) + NADH(2-) + 3-oxooctanoyl-CoA <-> (S)-3-hydroxyoctanoyl-CoA + NAD(+)  (intracellular)
   Genes: RLO149_c004640

5. (S)-Hydroxyoctanoyl-CoA hydro-lyase (MNXR1867_i), EC 4.2.1.17, 4.2.1.74
   H2O + trans-oct-2-enoyl-CoA <-> (S)-3-hydroxyoctanoyl-CoA  (intracellular)
   Genes: RLO149_c004640

6. (S)-hydroxydecanoyl-CoA:NAD+ oxidoreductase (MNXR2903_i), EC 1.1.1.211, 1.1.1.35
   H(+) + NADH(2-) + 3-oxodecanoyl-CoA <-> (S)-3-hydroxydecanoyl-CoA + NAD(+)  (intracellular)
   Genes: RLO149_c004640

7. (S)-Hydroxydecanoyl-CoA hydro-lyase (MNXR1868_i), EC 4.2.1.17, 4.2.1.74
   H2O + trans-dec-2-enoyl-CoA <-> (S)-3-hydroxydecanoyl-CoA  (intracellular)
   Genes: RLO149_c004640 or MetaCyc_GJEH_2425_MONOMER or MetaCyc_GJEH_2951_MONOMER or MetaCyc_GJEH_4268_MONOMER or MetaCyc_GJEH_4426_MONOMER

8. (S)-3-hydroxydodecanoyl-CoA:NAD+ oxidoreductase (MNXR2904_i), EC 1.1.1.211, 1.1.1.35
   H(+) + NADH(2-) + 3-oxolauroyl-CoA <-> (S)-3-hydroxylauroyl-CoA + NAD(+)  (intracellular)
   Genes: RLO149_c004640

9. (S)-3-Hydroxydodecanoyl-CoA hydro-lyase (MNXR1869_i), EC 4.2.1.17, 4.2.1.74
   H2O + trans-dodec-2-enoyl-CoA(4-) <-> (S)-3-hydroxylauroyl-CoA  (intracellular)
   Genes: RLO149_c004640

10. (S)-3-Hydroxytetradecanoyl-CoA:NAD+ oxidoreductase (MNXR2905_i), EC 1.1.1.211, 1.1.1.35
   H(+) + NADH(2-) + 3-oxotetradecanoyl-CoA <-> (S)-3-hydroxytetradecanoyl-CoA + NAD(+)  (intracellular)
   Genes: RLO149_c004640

11. (S)-3-Hydroxytetradecanoyl-CoA hydro-lyase (MNXR1870_i), EC 4.2.1.17, 4.2.1.74
   H2O + trans-tetradec-2-enoyl-CoA <-> (S)-3-hydroxytetradecanoyl-CoA  (intracellular)
   Genes: RLO149_c004640

12. (S)-3-Hydroxyhexadecanoyl-CoA:NAD+ oxidoreductase (MNXR2906_i), EC 1.1.1.211, 1.1.1.35
   H(+) + NADH(2-) + 3-oxopalmitoyl-CoA(4-) <-> NAD(+) + (S)-3-hydroxypalmitoyl-CoA  (intracellular)
   Genes: RLO149_c004640

13. (S)-3-Hydroxyhexadecanoyl-CoA hydro-lyase (MNXR1871_i), EC 4.2.1.17, 4.2.1.74
   H2O + (E)-hexadec-2-enoyl-CoA <-> (S)-3-hydroxypalmitoyl-CoA  (intracellular)
   Genes: RLO149_c004640

14. Palmitoyl-CoA hydrolase (MNXR1988_i), EC 3.1.2.2, 3.1.2.22
   H2O + palmitoyl-CoA <-> H(+) + palmitate + CoA  (intracellular)
   Genes: RLO149_c035540 or RLO149_c038410 or RLO149_c040610 or MetaCyc_GJEH_1227_MONOMER

Genes: RLO149_c004660, RLO149_c027520, RLO149_c039150, RLO149_c044530, RLO149_c004640, MetaCyc_GJEH_2425_MONOMER, MetaCyc_GJEH_2951_MONOMER, MetaCyc_GJEH_4268_MONOMER, MetaCyc_GJEH_4426_MONOMER, RLO149_c035540, RLO149_c038410, RLO149_c040610, MetaCyc_GJEH_1227_MONOMER